# De Novo Triacylglycerol Biosynthesis TG(24:1(15Z)/22:1(13Z)/22:6(4Z,7Z,10Z,13Z,16Z,19Z)) (SMP0023958, PW024833)

Organism: Homo sapiens
Category: Metabolic

## Summary
A triglyceride (TG, triacylglycerol, TAG, or triacylglyceride) is an ester derived from glycerol and three fatty acids. Triglycerides are the main constituents of body fat in humans and other animals, as well as vegetable fat. They are also present in the blood to enable the bidirectional transference of adipose fat and blood glucose from the liver, and are a major component of human skin oils. (Wikipedia) De novo biosynthesis of triglycerides is also known as the phosphatidic acid pathway, and it is mainly associated with the liver and adipose tissue. All membrane-localized enzymes are coloured dark green in the image. First, dihydroxyacetone phosphate (or glycerone phosphate) from glycolysis is used by the cytosolic enzyme glycerol-3-phosphate dehydrogenase [NAD(+)] to synthesize sn-glycerol 3-phosphate. Second, the mitochondrial outer membrane enzyme glycerol-3-phosphate acyltransferase esterifies an acyl-group to the sn-1 position of sn-glycerol 3-phosphate to form 1-acyl-sn-glycerol 3-phosphate (lysophosphatidic acid or LPA). The next three steps are localized to the endoplasmic reticulum membrane. The enzyme 1-acyl-sn-glycerol-3-phosphate acyltransferase converts LPA into phosphatidic acid (1,2-diacyl-sn-glycerol 3-phosphate) by esterifying an acyl-group to the sn-2 position of the glycerol backbone. Next, magnesium-dependent phosphatidate phosphatase catalyzes the conversion of phosphatidic acid into diacylglycerol. Last, the enzyme diacylglycerol O-acyltransferase synthesizes triacylglycerol from diacylglycerol and a fatty acyl-CoA.

## Reactions
1. NADH + Dihydroxyacetone phosphate + Hydrogen Ion => NAD + Glycerol 3-phosphate; catalyst: Glycerol-3-phosphate dehydrogenase [NAD(+)], cytoplasmic (GPD1)
2. Nervonoyl-CoA + Glycerol 3-phosphate => Coenzyme A + LPA(24:1(15Z)/0:0); catalyst: Glycerol-3-phosphate acyltransferase 1, mitochondrial (GPAM)
3. LPA(24:1(15Z)/0:0) + Erucoyl-CoA => Coenzyme A + PA(24:1(15Z)/22:1(13Z)); catalyst: 1-acyl-sn-glycerol-3-phosphate acyltransferase alpha (AGPAT1)
4. Water + PA(24:1(15Z)/22:1(13Z)) => DG(24:1(15Z)/22:1(13Z)/0:0) + Phosphate; catalyst: Phosphatidate phosphatase LPIN1 (LPIN1)
5. Docosahexaenoyl-CoA + DG(24:1(15Z)/22:1(13Z)/0:0) => Coenzyme A + TG(24:1(15Z)/22:1(13Z)/22:6(4Z,7Z,10Z,13Z,16Z,19Z)); catalyst: Diacylglycerol O-acyltransferase 1 (DGAT1)

## Linked pathways
Glycolysis via Dihydroxyacetone phosphate

## Proteins
Glycerol-3-phosphate acyltransferase 1, mitochondrial (GPAM, Q9HCL2); Glycerol-3-phosphate dehydrogenase [NAD(+)], cytoplasmic (GPD1, P21695); 1-acyl-sn-glycerol-3-phosphate acyltransferase alpha (AGPAT1, Q99943); Diacylglycerol O-acyltransferase 1 (DGAT1, O75907); Phosphatidate phosphatase LPIN1 (LPIN1, Q14693)

## Metabolites
Coenzyme A; DG(24:1(15Z)/22:1(13Z)/0:0); Dihydroxyacetone phosphate; Docosahexaenoyl-CoA; Erucoyl-CoA; Glycerol 3-phosphate; Hydrogen Ion; LPA(24:1(15Z)/0:0); NAD; NADH; Nervonoyl-CoA; PA(24:1(15Z)/22:1(13Z)); Phosphate; TG(24:1(15Z)/22:1(13Z)/22:6(4Z,7Z,10Z,13Z,16Z,19Z)); Water

## References
PMID 18238778, PMID 21873652, PMID 16214399, PMID 8944226, PMID 24549054, PMID 7772607, PMID 14702039, PMID 17974005